One subsystem of Model Exported from COBRA Toolbox (ashi198/GSMM_internship), a genome-scale metabolic model of an organism or community that the file does not name: 6 reactions and 8 genes.

1. Sulfoacetaldehyde acetyltransferase
   phosphate + Sulfoacetaldehyde → Acetyl phosphate + H+ + Sulfite  (cytoplasm)
   Genes: 1A01.fsa_assembly.RAST.CDS.2922

2. sulfite reductase (NADPH2), EC 1.8.1.2
   3 H2O + Hydrogen sulfide + 3 NADP+ ⇌ 5 H+ + 3 NADPH + Sulfite  (cytoplasm)
   Genes: 1A01.fsa_assembly.RAST.CDS.4639 and 1A01.fsa_assembly.RAST.CDS.4640

3. Thiosulfate Sulfurtransferase
   hydrogen cyanide + thiosulfate(2-) ⇌ H+ + Sulfite + thiocyanate  (cytoplasm)
   Genes: 1A01.fsa_assembly.RAST.CDS.4256

4. Sulfate adenyltransferase, EC 2.7.7.4
   ATP + GTP + H2O + sulfate → 5-adenylyl sulfate(2-) + GDP + phosphate + Diphosphate  (cytoplasm)
   Genes: 1A01.fsa_assembly.RAST.CDS.2452 and 1A01.fsa_assembly.RAST.CDS.2453

5. AMP,sulfite:thioredoxin-disulfide oxidoreductase(adenosine-5-phosphosulfate-forming)
   H2O + Phosphoadenosine phosphosulfate + Reduced thioredoxin → AMP + 2 H+ + phosphate + Sulfite + Oxidized thioredoxin  (cytoplasm)
   Genes: 1A01.fsa_assembly.RAST.CDS.4641

6. Thioredoxin reductase (EC 1.8.1.9)
   H+ + NADPH + Oxidized thioredoxin ⇌ NADP+ + Reduced thioredoxin  (cytoplasm)
   Genes: 1A01.fsa_assembly.RAST.CDS.2060

Subsystem: Sulfur metabolism